A KEGG organism pathway
Organism: Achromobacter xylosoxidans NH44784-1996 (Prokaryotes > Bacteria > Betaproteobacteria > Achromobacter)
Genes are placed on KEGG's reference pathway by orthology. The organism may not use every step.

[Reaction sequence 1]
Step 1: Nitrate => Nitrite. Nitrite + Acceptor + H2O <=> Nitrate + Reduced acceptor (R00798, EC 1.7.99.-). Catalysed by nitrate reductase / nitrite oxidoreductase, alpha subunit: NH44784_049271; nitrate reductase / nitrite oxidoreductase, beta subunit: NH44784_049261; nitrate reductase gamma subunit: NH44784_049241; nitrate reductase (cytochrome): NH44784_040731; nitrate reductase (cytochrome), electron transfer subunit: NH44784_040721. Alternatively: Nitrate + Hydroquinone <=> Nitrite + Quinone + H2O (R09497, EC 1.7.5.1). Catalysed by nitrate reductase / nitrite oxidoreductase, alpha subunit: NH44784_049271; nitrate reductase / nitrite oxidoreductase, beta subunit: NH44784_049261; nitrate reductase gamma subunit: NH44784_049241. Alternatively: 2 Ferrocytochrome + Nitrate <=> 2 Ferricytochrome + Nitrite + H2O (R03071, EC 1.9.6.1). Catalysed by nitrate reductase (cytochrome): NH44784_040731.
Step 2: Nitrite => Ammonia. Ammonia + 3 NAD+ + 2 H2O <=> Nitrite + 3 NADH + 3 H+ (R00787, EC 1.7.1.15). Catalysed by nitrite reductase (NADH) large subunit: NH44784_031841; nitrite reductase (NADH) small subunit: NH44784_031851.

[Reaction sequence 2]
Step 1: Nitrate => Nitrite. Reaction R00798 (NH44784_049271, NH44784_049261, NH44784_049241, NH44784_040731, NH44784_040721), as in step 1 of reaction sequence 1.
- Alternative to step 1: Nitrate => Nitrite. Reaction R03071 (NH44784_040731), as in step 1 of reaction sequence 1.
Step 2: Nitrite => Nitric oxide. Nitric oxide + H2O + Ferricytochrome c <=> Nitrite + Ferrocytochrome c + H+ (R00783, EC 1.7.2.1). Catalysed by nitrite reductase (NO-forming): NH44784_040031. Alternatively: Nitric oxide + H2O + Oxidized azurin <=> Nitrite + Reduced azurin + H+ (R00785, EC 1.7.2.1). Catalysed by nitrite reductase (NO-forming): NH44784_040031.
Step 3: Nitric oxide => Nitrous oxide. 2 Nitric oxide + 2 Ferrocytochrome c + 2 H+ <=> Nitrous oxide + 2 Ferricytochrome c + H2O (R00294, EC 1.7.2.5). Catalysed by nitric oxide reductase subunit B: NH44784_039991.
Step 4: Nitrous oxide => Nitrogen. Nitrogen + 2 Ferricytochrome c + H2O <=> Nitrous oxide + 2 Ferrocytochrome c + 2 H+ (R02804, EC 1.7.2.4). Catalysed by nitrous-oxide reductase: NH44784_061791.

Name of this pathway: Nitrogen cycle - Achromobacter xylosoxidans NH44784-1996
KEGG pathway axo01310
Class: Pathway map

[Modules complete in this genome]
- Dissimilatory nitrate reduction, nitrate => ammonia (M00530)
